AGORA2 Escherichia coli MP020980 2: Pyrimidine synthesis
Organism: Escherichia coli MP020980 2
23 reactions and 22 genes.

reaction | equation | compartment | EC | gene rule | PMID
Carbamoyl-Phosphate Synthase (Glutamine-Hydrolysing) | 2 ATP + L-glutamine + H2O + Bicarbonate → 2 ADP + Carbamoyl phosphate + L-glutamate + 2 H+ + phosphate | cytosol | 6.3.5.5 | 1116139.3.407_4.peg or 1116139.3.408_1.peg | -
aspartate carbamoyltransferase | L-aspartate + Carbamoyl phosphate → N-Carbamoyl-L-aspartate + H+ + phosphate | cytosol | 2.1.3.2 | 1116139.3.230_5.peg | -
Dihydroorotase | (S)-dihydroorotate + H2O ⇌ N-Carbamoyl-L-aspartate + H+ | cytosol | 3.5.2.3 | 1116139.3.1611_6.peg | -
CTP Synthase (Glutamine) | ATP + L-glutamine + H2O + UTP → ADP + CTP + L-glutamate + 2 H+ + phosphate | cytosol | 6.3.4.2 | 1116139.3.3525_19.peg | -
dihydoorotic acid dehydrogenase (quinone8) | (S)-dihydroorotate + Ubiquinone-8 → Orotate + Ubiquinol-8 | cytosol | 1.3.5.2 | 1116139.3.1417_12.peg | -
Orotidine-5-phosphate pyrophosphate phosphoribosyltransferase | Orotate + 5-Phospho-alpha-D-ribose 1-diphosphate → Orotidine 5-phosphate + Diphosphate | cytosol | 2.4.2.10 | 1116139.3.4516_13.peg | -
Orotidine-5-Phosphate Decarboxylase | H+ + Orotidine 5-phosphate → CO2 + UMP | cytosol | 4.1.1.23 | 1116139.3.1887_14.peg | -
dihydroorotic acid (menaquinone-8) | (S)-dihydroorotate + Menaquinone 8 → Menaquinol 8 + Orotate | cytosol | 1.3.5.2 | 1116139.3.1417_12.peg | -
Uridine Kinase (ATP:Uridine) | ATP + Uridine → ADP + H+ + UMP | cytosol | 2.7.1.213, 2.7.1.48 | ECMP0209802_RS12090 or WP_001295424.1 or (WP_000808376.1 or ECMP0209802_RS08640) | -
cytidine kinase (dCTP:Cytidine) | Cytidine + dCTP → CMP + dCDP + H+ | cytosol | 2.7.1.48 | ECMP0209802_RS12090 or (ECMP0209802_RS08640 or WP_000808376.1) | -
cytidine kinase (dUTP:Cytidine) | Cytidine + dUTP → CMP + dUDP + H+ | cytosol | 2.7.1.48 | ECMP0209802_RS12090 or (WP_000808376.1 or ECMP0209802_RS08640) | -
cytidine kinase (dATP:Cytidine) | Cytidine + dATP → CMP + dADP + H+ | cytosol | 2.7.1.48 | ECMP0209802_RS12090 or (ECMP0209802_RS08640 or WP_000808376.1) | -
cytidine kinase (dGTP:Cytidine) | Cytidine + dGTP → CMP + dGDP + H+ | cytosol | 2.7.1.48 | ECMP0209802_RS12090 or (ECMP0209802_RS08640 or WP_000808376.1) | -
cytidine kinase (dTTP:Cytidine) | Cytidine + dTTP → CMP + dTDP + H+ | cytosol | 2.7.1.48 | ECMP0209802_RS12090 or (WP_000808376.1 or ECMP0209802_RS08640) | -
uridine kinase (GTP:Uridine) | GTP + Uridine → GDP + H+ + UMP | cytosol | 2.7.1.48 | ECMP0209802_RS12090 or WP_001295424.1 or (ECMP0209802_RS08640 or WP_000808376.1) | -
uridine kinase (ITP:Uridine) | ITP(3-) + Uridine → H+ + IDP(3-) + UMP | cytosol | 2.7.1.48 | ECMP0209802_RS12090 or WP_001295424.1 or (WP_000808376.1 or ECMP0209802_RS08640) | -
uridine kinase (UTP:Uridine) | Uridine + UTP → H+ + UDP + UMP | cytosol | 2.7.1.48 | ECMP0209802_RS12090 or (WP_000808376.1 or ECMP0209802_RS08640) | -
uridine kinase (dCTP:Uridine) | dCTP + Uridine → dCDP + H+ + UMP | cytosol | 2.7.1.48 | ECMP0209802_RS12090 or (ECMP0209802_RS08640 or WP_000808376.1) | -
uridine kinase (dUTP:Uridine) | dUTP + Uridine → dUDP + H+ + UMP | cytosol | 2.7.1.48 | ECMP0209802_RS12090 or (ECMP0209802_RS08640 or WP_000808376.1) | -
uridine kinase (dATP:Uridine) | dATP + Uridine → dADP + H+ + UMP | cytosol | 2.7.1.48 | ECMP0209802_RS12090 or (WP_000808376.1 or ECMP0209802_RS08640) | -
uridine kinase (dGTP:Uridine) | dGTP + Uridine → dGDP + H+ + UMP | cytosol | 2.7.1.48 | ECMP0209802_RS12090 or (ECMP0209802_RS08640 or WP_000808376.1) | -
uridine kinase (dTTP:Uridine) | dTTP + Uridine → dTDP + H+ + UMP | cytosol | 2.7.1.48 | ECMP0209802_RS12090 or (WP_000808376.1 or ECMP0209802_RS08640) | -
yUMP synthetase | alpha-D-Ribose 5-phosphate + uracil ⇌ H2O + Pseudouridine 5-phosphate | cytosol | 4.2.1.70 | (ECMP0209802_RS10850 and ECMP0209802_RS06630) or (ECMP0209802_RS11480 and ECMP0209802_RS23040 and (ECMP0209802_RS17395 or WP_000846343.1) and ECMP0209802_RS16900 and (WP_000079112.1 or ECMP0209802_RS09510) and ECMP0209802_RS16370) | -

Genes: 1116139.3.230_5.peg, 1116139.3.407_4.peg, 1116139.3.408_1.peg, 1116139.3.3525_19.peg, 1116139.3.1417_12.peg, 1116139.3.1611_6.peg, 1116139.3.1887_14.peg, 1116139.3.4516_13.peg, ECMP0209802_RS12090, WP_001295424.1, WP_000808376.1, ECMP0209802_RS08640, ECMP0209802_RS10850, ECMP0209802_RS06630, ECMP0209802_RS11480, ECMP0209802_RS23040, ECMP0209802_RS17395, WP_000846343.1, ECMP0209802_RS16900, WP_000079112.1, ECMP0209802_RS09510, ECMP0209802_RS16370